Cardiolipin Biosynthesis CL(22:6(4Z,7Z,10Z,13Z,16Z,19Z)/18:4(6Z,9Z,12Z,15Z)/22:6(4Z,7Z,10Z,13Z,16Z,19Z)/18:4(6Z,9Z,12Z,15Z)) (SMP0245214)

Organism: Homo sapiens
Category: Metabolite Pathway / Metabolic

Summary
Cardiolipin (CL) is an important component of the inner mitochondrial membrane where it constitutes about 20% of the total lipid composition. It is essential for the optimal function of numerous enzymes that are involved in mitochondrial energy metabolism (Wikipedia). Cardiolipin biosynthesis occurs mainly in the mitochondria, but there also exists an alternative synthesis route for CDP-diacylglycerol that takes place in the endoplasmic reticulum. This second route may supplement this pathway. All membrane-localized enzymes are coloured dark green in the image. First, dihydroxyacetone phosphate (or glycerone phosphate) from glycolysis is used by the cytosolic enzyme glycerol-3-phosphate dehydrogenase [NAD(+)] to synthesize sn-glycerol 3-phosphate. Second, the mitochondrial outer membrane enzyme glycerol-3-phosphate acyltransferase esterifies an acyl-group to the sn-1 position of sn-glycerol 3-phosphate to form 1-acyl-sn-glycerol 3-phosphate (lysophosphatidic acid or LPA). Third, the enzyme 1-acyl-sn-glycerol-3-phosphate acyltransferase converts LPA into phosphatidic acid (PA or 1,2-diacyl-sn-glycerol 3-phosphate) by esterifying an acyl-group to the sn-2 position of the glycerol backbone. PA is then transferred to the inner mitochondrial membrane to continue cardiolipin synthesis. Fourth, magnesium-dependent phosphatidate cytidylyltransferase catalyzes the conversion of PA into CDP-diacylglycerol. Fifth, CDP-diacylglycerol--glycerol-3-phosphate 3-phosphatidyltransferase synthesizes phosphatidylglycerophosphate (PGP). Sixth, phosphatidylglycerophosphatase and protein-tyrosine phosphatase dephosphorylates PGP to form phosphatidylglycerol (PG). Last, cardiolipin synthase catalyzes the synthesis of cardiolipin by transferring a phosphatidyl group from a second CDP-diacylglycerol to PG. It requires a divalent metal cation cofactor.

Proteins
Glycerol-3-phosphate dehydrogenase [NAD(+)], cytoplasmic (GPD1, P21695); 1-Acyl-sn-glycerol-3-phosphate acyltransferase epsilon (AGPAT5, Q9NUQ2); Phosphatidate cytidylyltransferase 2 (CDS2, O95674); CDP-diacylglycerol--glycerol-3-phosphate 3-phosphatidyltransferase, mitochondrial (PGS1, Q32NB8); Phosphatidylglycerophosphatase and protein-tyrosine phosphatase 1 (PTPMT1, Q8WUK0); Cardiolipin synthase (CRLS1, Q9UJA2); Glycerol-3-phosphate acyltransferase

Genes in the diagram
GPAM

Metabolites
Coenzyme A; Cytidine monophosphate; Cytidine triphosphate; Dihydroxyacetone phosphate; Docosahexaenoyl-CoA; Glycerol 3-phosphate; Hydrogen Ion; LysoPA(22:6(4Z,7Z,10Z,13Z,16Z,19Z)/0:0); NAD; NADH; PA(22:6(4Z,7Z,10Z,13Z,16Z,19Z)/18:4(6Z,9Z,12Z,15Z)); PG(16:0/16:0); Phosphate; Pyrophosphate; Stearidonoyl-CoA; Water

Reactions among these elements
1. Dihydroxyacetone phosphate + NADH => Glycerol 3-phosphate + NAD; catalysed by Glycerol-3-phosphate dehydrogenase [NAD(+)], cytoplasmic (GPD1)
2. Docosahexaenoyl-CoA + Glycerol 3-phosphate => Coenzyme A + LysoPA(22:6(4Z,7Z,10Z,13Z,16Z,19Z)/0:0); catalysed by Glycerol-3-phosphate acyltransferase (GPAM)

References
PMID 16678169, PMID 21173190, PMID 22409430, PMID 16460752, PMID 24549054, PMID 7772607, PMID 14702039, PMID 17974005